Folate biosynthesis in Escherichia coli O1:K1 / APEC
Subsystem of Path2Models BMID000000140264, a genome-scale metabolic model of Escherichia coli O1:K1 / APEC. It holds 27 reactions and 19 genes.
The model assigns no subsystems; reactions are grouped by the KEGG pathway of their KEGG reaction, so a group may be only a fragment of its pathway. Arrows are two-way because the pipeline did not curate directions.

1. dihydrofolate:NAD+ oxidoreductase, EC 1.5.1.3
   H(+) + NADH(2-) + folate <=> dihydrofolate(2-) + NAD(+)  (intracellular)
   Genes: APECO1_1934

2. 5,6,7,8-tetrahydrofolate:NAD+ oxidoreductase, EC 1.5.1.3
   H(+) + NADH(2-) + dihydrofolate(2-) <=> (6S)-5,6,7,8-tetrahydrofolate + NAD(+)  (intracellular)
   Genes: APECO1_1934 or APECO1_689

3. 5,6,7,8-tetrahydrofolate:NAD+ oxidoreductase, EC 1.5.1.3
   2 H(+) + 2 NADH(2-) + folate <=> (6S)-5,6,7,8-tetrahydrofolate + 2 NAD(+)  (intracellular)
   Genes: APECO1_1934

4. 5,6,7,8-tetrahydrofolate:NADP+ oxidoreductase, EC 1.5.1.3
   H(+) + dihydrofolate(2-) + NADPH <=> NADP(+) + (6S)-5,6,7,8-tetrahydrofolate  (intracellular)
   Genes: APECO1_1934 or APECO1_689

5. dihydrofolate:NADP+ oxidoreductase, EC 1.5.1.3
   H(+) + NADPH + folate <=> dihydrofolate(2-) + NADP(+)  (intracellular)
   Genes: APECO1_1934

6. 7,8-dihydropteroate:L-glutamate ligase (ADP-forming), EC 6.3.2.12, 6.3.2.17
   H(+) + dihydrofolate(2-) + ADP + phosphate <=> ATP + L-glutamate + 7,8-dihydropteroate  (intracellular)
   Genes: APECO1_4249

7. 2-amino-4-hydroxy-6-hydroxymethyl-7,8-dihydropteridine-diphosphate:4-aminobenzoate 2-amino-4-hydroxydihydropteridine-6-methenyltransferase, EC 2.5.1.15
   2-Amino-4-hydroxy-6-hydroxymethyl-7,8-dihydropteridine diphosphate + 4-aminobenzoate <=> diphosphate(3-) + 7,8-dihydropteroate  (intracellular)
   Genes: APECO1_3255 or APECO1_O1R95

8. 2-amino-4-hydroxy-6-hydroxymethyl-7,8-dihydropteridine:4-aminobenzoate 2-amino-4-hydroxydihydropteridine-6-methenyltransferase, EC 2.5.1.15
   H2O + 7,8-dihydropteroate <=> 4-aminobenzoate + 2-amino-6-(hydroxymethyl)-7,8-dihydropteridin-4-ol  (intracellular)
   Genes: APECO1_3255 or APECO1_O1R95

9. ATP:2-amino-4-hydroxy-6-hydroxymethyl-7,8-dihydropteridine 6'-pyrophosphotransferase, EC 2.7.6.3
   H(+) + 2-Amino-4-hydroxy-6-hydroxymethyl-7,8-dihydropteridine diphosphate + AMP <=> ATP + 2-amino-6-(hydroxymethyl)-7,8-dihydropteridin-4-ol  (intracellular)
   Genes: APECO1_1843

10. 2-amino-4-hydroxy-6-(D-erythro-1,2,3-trihydroxypropyl)-7,8-dihydropteridine glycolaldehyde-lyase, EC 4.1.2.25
   7,8-dihydroneopterin <=> glycolaldehyde + 2-amino-6-(hydroxymethyl)-7,8-dihydropteridin-4-ol  (intracellular)
   Genes: APECO1_3356

11. 4-amino-4-deoxychorismate pyruvate-lyase, EC 4.1.3.38
   H(+) + pyruvate + 4-aminobenzoate <=> 4-amino-4-deoxychorismate(1-)  (intracellular)
   Genes: APECO1_177

12. chorismate:L-glutamine aminotransferase, EC 2.6.1.85
   chorismate(2-) + L-glutamine zwitterion <=> 4-amino-4-deoxychorismate(1-) + L-glutamate  (intracellular)
   Genes: APECO1_3095 or APECO1_869

13. Tetrahydrofolyl-[Glu](n):L-glutamate gamma-ligase (ADP-forming), EC 6.3.2.17
   Tetrahydrofolyl-[Glu](n) + ATP + L-glutamate <=> Tetrahydrofolyl-[Glu](n) + ADP + phosphate  (intracellular)
   Genes: APECO1_4249

14. Tetrahydrofolate:L-glutamate gamma-ligase (ADP-forming), EC 6.3.2.17
   ATP + (6S)-5,6,7,8-tetrahydrofolate + L-glutamate <=> a tetrahydrofolate-glutamate + ADP + phosphate  (intracellular)
   Genes: APECO1_4249

15. GTP 8,9-lyase (cyclic pyranopterin monophosphate-forming), EC 4.1.99.18
   H2O + GTP <=> diphosphate(3-) + cyclic pyranopterin monophosphate hydrate  (intracellular)
   Genes: APECO1_1306 or APECO1_1308

16. R09395
   cyclic pyranopterin monophosphate hydrate + 2 a sulfur acceptor <=> Molybdopterin  (intracellular)
   Genes: APECO1_1305

17. 5,6,7,8-tetrahydrofolate:NADP+ oxidoreductase, EC 1.5.1.3
   2 H(+) + 2 NADPH + folate <=> 2 NADP(+) + (6S)-5,6,7,8-tetrahydrofolate  (intracellular)
   Genes: APECO1_1934

18. 7-aminomethyl-7-carbaguanine:NADP+ oxidoreductase, EC 1.7.1.13
   3 H(+) + 7-cyano-7-deazaguanine + 2 NADPH <=> 7-ammoniomethyl-7-deazaguanine + 2 NADP(+)  (intracellular)
   Genes: APECO1_3737

19. GTP 8,9-hydrolase, EC 3.5.4.16
   H(+) + H2O + GTP <=> Formamidopyrimidine nucleoside triphosphate  (intracellular)
   Genes: APECO1_4398

20. formamidopyrimidine nucleoside triphosphate amidohydrolase, EC 3.5.4.16
   H2O + Formamidopyrimidine nucleoside triphosphate <=> 2 H(+) + formate + triaminopyrimidine triphosphate  (intracellular)
   Genes: APECO1_4398

21. 2,5-Diaminopyrimidine nucleoside triphosphate mutase, EC 3.5.4.16
   H(+) + triaminopyrimidine triphosphate <=> 2,5-Diamino-6-(5'-triphosphoryl-3',4'-trihydroxy-2'-oxopentyl)- amino-4-oxopyrimidine  (intracellular)
   Genes: APECO1_4398

22. 2-Amino-4-hydroxy-6-(erythro-1,2,3-trihydroxypropyl) dihydropteridine triphosphate hydrolase, EC 3.5.4.16
   H(+) + H2O + 7,8-dihydroneopterin 3'-triphosphate(4-) <=> 2,5-Diamino-6-(5'-triphosphoryl-3',4'-trihydroxy-2'-oxopentyl)- amino-4-oxopyrimidine  (intracellular)
   Genes: APECO1_4398

23. 7-carboxy-7-carbaguanine:ammonia ligase (ADP-forming), EC 6.3.4.20
   H(+) + H2O + 7-cyano-7-deazaguanine + ADP + phosphate <=> NH4(+) + ATP + 7-carboxy-7-deazaguanine  (intracellular)
   Genes: APECO1_1567

24. 6-carboxy-5,6,7,8-tetrahydropterin ammonia-lyase, EC 4.3.99.3
   H(+) + 6-carboxy-5,6,7,8-tetrahydropterin <=> NH4(+) + 7-carboxy-7-deazaguanine  (intracellular)
   Genes: APECO1_3756

25. 2-Amino-4-hydroxy-6-(erythro-1,2,3-trihydroxypropyl) dihydropteridine triphosphate phosphohydrolase (alkaline optimum), EC 3.1.3.1
   3 H2O + 7,8-dihydroneopterin 3'-triphosphate(4-) <=> 2 H(+) + 3 phosphate + 7,8-dihydroneopterin  (intracellular)
   Genes: APECO1_1625

26. 2-amino-4-hydroxy-6-(erythro-1,2,3-trihydroxypropyl) dihydropteridine triphosphate lyase, EC 4.2.3.12
   H(+) + triphosphate(4-) + 6-pyruvoyl-5,6,7,8-tetrahydropterin <=> H(+) + 7,8-dihydroneopterin 3'-triphosphate(4-)  (intracellular)
   Genes: APECO1_3767

27. 7,8-dihydroneopterin 3'-triphosphate acetaldehyde-lyase (6-carboxy-5,6,7,8-tetrahydropterin and triphosphate-forming), EC 4.1.2.50
   H(+) + H2O + 7,8-dihydroneopterin 3'-triphosphate(4-) <=> 2 H(+) + 6-carboxy-5,6,7,8-tetrahydropterin + triphosphate(4-) + acetaldehyde  (intracellular)
   Genes: APECO1_3767